Nucleotide interconversion in Staphylococcus haemolyticus JCSC1435
Subsystem of AGORA2 Staphylococcus haemolyticus JCSC1435, a genome-scale metabolic model of Staphylococcus haemolyticus JCSC1435, version 2.01. It holds 69 reactions and 36 genes.

- 2,3-cyclic UMP(1-) + H2O → 3-UMP(2-) + H+ in the cytosol. 2,3-Cyclic UMP 3-nucleotidohydrolase (EC 3.1.4.16), encoded by g.652.peg.1082 or g.652.peg.1627.
- 2,3-Cyclic CMP + H2O → 3-cmp + H+ in the cytosol. 2,3-Cyclic CMP 3-nucleotidohydrolase (EC 3.1.4.16), encoded by g.652.peg.1627 or g.652.peg.1082.
- 2,3-Cyclic AMP + H2O → 3-AMP(2-) + H+ in the cytosol. 2,3-Cyclic AMP 3-nucleotidohydrolase (EC 3.1.4.16), encoded by g.652.peg.1627 or g.652.peg.1082.
- 2,3-Cyclic GMP + H2O → 3-GMP + H+ in the cytosol. 2,3-Cyclic GMP 3-nucleotidohydrolase (EC 3.1.4.16), encoded by g.652.peg.1082 or g.652.peg.1627.
- AMP + ATP ⇌ 2 ADP in the cytosol. Adenylate Kinase (EC 2.7.4.3), encoded by 279808.8.809_17.peg.
- AMP + GTP ⇌ ADP + GDP in the cytosol. Adentylate Kinase (GTP) (EC 2.7.4.10, 2.7.4.4), encoded by 279808.8.809_17.peg.
- ATP → 3,5-cyclic AMP(1-) + Diphosphate in the cytosol. Adenylate Cyclase (EC 4.6.1.1), encoded by g.652.peg.1413 or g.652.peg.1413.
- ADPribose + H2O → AMP + 2 H+ + alpha-D-Ribose 5-phosphate in the cytosol. ADPribose Diphosphatase (EC 3.6.1.13), encoded by g.652.peg.177.
- Adenylylselenate + ATP → 3-Phosphoadenylylselenate + ADP + H+ in the cytosol. Adenylyl-Selenate Kinase (EC 2.7.1.25), encoded by 279808.3.peg.489.
- H2O + adenosine 3,5-bismonophosphate(4-) → AMP + phosphate in the cytosol. 3, 5-Bisphosphate Nucleotidase (EC 3.1.3.7, 3.1.3.97), no gene assigned.
- ATP + Cytidine → ADP + CMP + H+ in the cytosol. ATPcytidine 5-Phosphotransferase (EC 2.7.1.213, 2.7.1.48), encoded by g.652.peg.258.
- Cytidine + GTP → CMP + GDP + H+ in the cytosol. cytidine kinase (GTP) (EC 2.7.1.213, 2.7.1.48), encoded by g.652.peg.258.
- ATP + CMP ⇌ ADP + CDP in the cytosol. Cytidylate Kinase (CMP) (EC 2.7.4.14, 2.7.4.25), encoded by g.652.peg.973.
- AMP + CTP ⇌ ADP + CDP in the cytosol. adenylate kinase (CTP), encoded by 279808.8.809_17.peg.
- ATP + CDP ⇌ ADP + CTP in the cytosol. Nucleoside-Diphosphate Kinase (ATP:CDP) (EC 2.7.4.6), encoded by g.652.peg.666.
- CDP + Reduced thioredoxin → dCDP + H2O + Oxidized thioredoxin in the cytosol. Ribonucleoside-Diphosphate Reductase (CDP) (EC 1.17.4.1), encoded by g.652.peg.1536 and g.652.peg.1703 and g.652.peg.1591.
- AMP + dCTP ⇌ ADP + dCDP in the cytosol. adenylate kinase (dCTP), encoded by 279808.8.809_17.peg.
- ATP + dCMP ⇌ ADP + dCDP in the cytosol. Cytidylate Kinase (dCMP) (EC 2.7.4.13, 2.7.4.14, 2.7.4.25), encoded by g.652.peg.973.
- ATP + dCDP ⇌ ADP + dCTP in the cytosol. Nucleoside-Diphosphate Kinase (ATP:dCDP) (EC 2.7.4.6), encoded by g.652.peg.666.
- ATP + Deoxyuridine → ADP + dUMP + H+ in the cytosol. Deoxyuridine Kinase (ATP:Deoxyuridine) (EC 2.7.1.145, 2.7.1.21), encoded by g.652.peg.2104.
- dUMP + 5,10-Methylenetetrahydrofolate → 7,8-Dihydrofolate + dTMP in the cytosol. Thymidylate Synthase (EC 2.1.1.45), encoded by 279808.8.1458_20.peg.
- ATP + dTMP → ADP + dTDP in the cytosol. DTMP Kinase (EC 2.7.4.12, 2.7.4.13, 2.7.4.9), encoded by g.652.peg.1534.
- AMP + dTTP ⇌ ADP + dTDP in the cytosol. adenylate kinase (dTTP), encoded by 279808.8.809_17.peg.
- ATP + dTDP ⇌ ADP + dTTP in the cytosol. Nucleoside-Diphosphate Kinase (ATP:dTDP) (EC 2.7.4.6), encoded by g.652.peg.666.
- ATP + dUMP ⇌ ADP + dUDP in the cytosol. ATP:dUMP Phosphotransferase (EC 3.2.1.18), encoded by g.652.peg.421.
- AMP + dUTP ⇌ ADP + dUDP in the cytosol. adenylate kinase (dUTP), encoded by 279808.8.809_17.peg.
- ATP + dUDP ⇌ ADP + dUTP in the cytosol. Nucleoside-Diphosphate Kinase (ATP:dUDP) (EC 2.7.4.6), encoded by g.652.peg.666.
- Deoxyuridine + phosphate ⇌ 2-Deoxy-D-ribose 1-phosphate + uracil in the cytosol. Deoxyuridine Phosphorylase (EC 2.4.2.1, 2.4.2.2, 2.4.2.3, 2.4.2.4), encoded by g.652.peg.2159 or g.652.peg.2295.
- H2O + Inosine → Hypoxanthine + D-ribose in the cytosol. Inosine hydrolase (EC 3.2.2.8), encoded by g.652.peg.2442.
- ATP + GDP ⇌ ADP + GTP in the cytosol. Nucleoside-Diphosphate Kinase (ATP:GDP) (EC 2.7.4.6), encoded by g.652.peg.666.
- ATP + UDP ⇌ ADP + UTP in the cytosol. Nucleoside-Diphosphate Kinase (ATP:UDP) (EC 2.7.4.6), encoded by 279808.8.1424_16.peg.
- ATP + Ammonium + UTP → ADP + CTP + 2 H+ + phosphate in the cytosol. CTP Synthase (NH3) (EC 6.3.4.2), encoded by g.652.peg.2415 or g.652.peg.1367.
- Cytidine + UTP → CMP + H+ + UDP in the cytosol. UTPcytidine 5-phosphotransferase (EC 2.7.1.48), encoded by g.652.peg.258.
- AMP + UTP ⇌ ADP + UDP in the cytosol. Uridine triphosphate:AMP phosphotransferase (EC 2.7.4.10), encoded by 279808.8.809_17.peg.
- AMP + H2O → Adenosine + phosphate in the cytosol. 5-Nucleotidase (AMP) (EC 3.1.3.5), encoded by g.652.peg.1670.
- Adenosine + ATP → ADP + AMP + H+ in the cytosol. Adenosine Kinase (EC 2.7.1.20, 2.7.1.74), encoded by g.652.peg.349.
- Adenosine + phosphate ⇌ Adenine + alpha-D-Ribose 1-phosphate in the cytosol. Purine-Nucleoside Phosphorylase (Adenosine) (EC 2.4.2.1), encoded by g.652.peg.2159.
- phosphate + xanthosine ⇌ alpha-D-Ribose 1-phosphate + Xanthine in the cytosol. Purine-Nucleoside Phosphorylase (Xanthosine) (EC 2.4.2.-, 2.4.2.1), encoded by g.652.peg.2159.
- ADP + Reduced thioredoxin → dADP + H2O + Oxidized thioredoxin in the cytosol. Ribonucleoside-Diphosphate Reductase (ADP) (EC 1.17.4.1), encoded by g.652.peg.1536 and g.652.peg.1703 and g.652.peg.1591.
- AMP + dATP ⇌ ADP + dADP in the cytosol. adenylate kinase (dATP), encoded by 279808.8.809_17.peg.
- dATP + GMP ⇌ dADP + GDP in the cytosol. guanylate kinase (GMPdATP) (EC 2.7.4.8), encoded by g.652.peg.421.
- ATP + dADP ⇌ ADP + dATP in the cytosol. Nucleoside-Diphosphate Kinase (ATP:dADP) (EC 2.7.4.6), encoded by g.652.peg.666.
- ATP + dAMP(2-) ⇌ ADP + dADP in the cytosol. ATP:AMP Phosphotransferase Ec:2.7.4.11, encoded by g.652.peg.2161.
- GDP + Reduced thioredoxin → dGDP + H2O + Oxidized thioredoxin in the cytosol. Ribonucleoside-Diphosphate Reductase (GDP) (EC 1.17.4.1), encoded by g.652.peg.1591 and g.652.peg.1703 and g.652.peg.1536.
- AMP + dGTP ⇌ ADP + dGDP in the cytosol. adenylate kinase (dGTP), encoded by 279808.8.809_17.peg.
- ATP + dGMP ⇌ ADP + dGDP in the cytosol. Deoxyguanylate Kinase (dGMP:ATP) (EC 2.7.4.12, 2.7.4.13, 2.7.4.8), encoded by g.652.peg.421 or g.652.peg.421.
- ATP + dGDP ⇌ ADP + dGTP in the cytosol. Nucleoside-Diphosphate Kinase (ATP:dGDP) (EC 2.7.4.6), encoded by g.652.peg.666.
- dGTP + H2O → Deoxyguanosine + triphosphate(5-) in the cytosol. Nucleoside triphosphate tripolyhydrolase (EC 3.1.5.1), encoded by g.652.peg.1701.
- ATP + Deoxyguanosine → ADP + dGMP + H+ in the cytosol. ATP:Deoxyguanosine 5-Phosphotransferase (EC 2.7.1.113), encoded by (g.652.peg.1707 and g.652.peg.1590) or g.652.peg.1590.
- dGMP + H2O → Deoxyguanosine + phosphate in the cytosol. 5-Nucleotidase (dGMP) (EC 3.1.3.5, 3.1.3.89), encoded by g.652.peg.1670.
- AMP + triphosphate(5-) ⇌ ADP + Diphosphate in the cytosol. adenylate kinase (Inorganic triphosphate) (EC 2.7.4.3), encoded by g.652.peg.2161.
- Reduced thioredoxin + UDP → dUDP + H2O + Oxidized thioredoxin in the cytosol. Ribonucleoside-Diphosphate Reductase (UDP) (EC 1.17.4.1), encoded by g.652.peg.1703 and g.652.peg.1536 and g.652.peg.1591.
- ATP + H+ + sulfate → 5-adenylyl sulfate(2-) + Diphosphate in the cytosol. Sulfate Adenylyltransferase (EC 2.7.7.4), encoded by 279808.8.551_11.peg or 279808.8.553_4.peg.
- 5-adenylyl sulfate(2-) + ATP → ADP + H+ + Phosphoadenosine phosphosulfate in the cytosol. Adenylyl-Sulfate Kinase (EC 2.7.1.25), encoded by 279808.8.413.peg.
- ATP + Thymidine → ADP + dTMP + H+ in the cytosol. Thymidine Kinase (ATP:Thymidine) (EC 2.7.1.145, 2.7.1.21), encoded by g.652.peg.2104.
- ATP + UMP ⇌ ADP + UDP in the cytosol. UMP Kinase (EC 2.7.4.14, 2.7.4.22, 2.7.4.4), encoded by 279808.3.peg.1028.
- L-aspartate + GTP + IMP → N6-(1,2-Dicarboxyethyl)-AMP + GDP + 2 H+ + phosphate in the cytosol. Adenylosuccinate Synthase (EC 6.3.4.4), encoded by 279808.8.16.peg.
- Cytidine + ITP(3-) → CMP + H+ + IDP(3-) in the cytosol. ITPcytidine 5-phosphotransferase (EC 2.7.4.14), encoded by g.652.peg.973.
- ATP + IDP(3-) ⇌ ADP + ITP(3-) in the cytosol. Nucleoside-Diphosphate Kinase (ATP:IDP) (EC 2.7.4.6), encoded by g.652.peg.666.
- ATP + 2-deoxyadenosine → ADP + dAMP(2-) + H+ in the cytosol. Deoxyadenosine Kinase (EC 2.7.1.145, 2.7.1.74, 2.7.1.76), encoded by g.652.peg.1707 and g.652.peg.1590.
- dAMP(2-) + H2O → 2-deoxyadenosine + phosphate in the cytosol. 5-Nucleotidase (dAMP) (EC 3.1.3.5, 3.1.3.89), encoded by g.652.peg.1670.
- ATP + GMP ⇌ ADP + GDP in the cytosol. Guanylate Kinase (GMP:ATP) (EC 2.7.4.8), encoded by g.652.peg.421 or g.652.peg.421.
- GMP + 2 H+ + NADPH → IMP + NADP+ + Ammonium in the cytosol. GMP Reductase (EC 1.7.1.7), encoded by 279808.8.1547.peg.
- H2O + IMP + NAD+ → H+ + NADH + Xanthosine 5-phosphate in the cytosol. IMP Dehydrogenase (EC 1.1.1.205), encoded by 279808.8.2531_19.peg.
- ATP + L-glutamine + H2O + Xanthosine 5-phosphate → AMP + L-glutamate + GMP + 2 H+ + Diphosphate in the cytosol. GMP Synthase (EC 6.3.5.2), encoded by 279808.8.2532_17.peg.
- GMP + H2O → Guanosine + phosphate in the cytosol. 5-Nucleotidase (GMP) (EC 3.1.3.5), encoded by g.652.peg.1670.
- Guanosine + H2O → Guanine + D-ribose in the cytosol. Guanosine ribohydrolase (EC 3.2.2.1), encoded by g.652.peg.2442.
- H2O + Xanthosine 5-phosphate → phosphate + xanthosine in the cytosol. 5-Nucleotidase (XMP) (EC 3.1.3.5), encoded by g.652.peg.1670.
- H2O + xanthosine → D-ribose + Xanthine in the cytosol. Xanthosine hydrolase (EC 3.2.2.8), encoded by g.652.peg.2442.